Stanieria-Cyanosphaera (paromita98/RECONSTRUCTION-OF-GENOME-SCALE-METABOLIC-MODEL): glyoxylate cycle
Organism: Stanieria cyanosphaera
8 reactions and 2 genes.

1. acetyl-CoA:oxaloacetate C-acetyltransferase (thioester-hydrolysing) (rxn00256_c0), EC 2.3.3.3, 2.3.3.16, 2.3.3.1, 4.1.3.7
   H2O + Acetyl-CoA + Oxaloacetate => H+ + CoA + Citrate  (cytosol)
   Genes: NC_019748_1_1416239_1415154

2. citrate hydroxymutase (rxn00973_c0), EC 4.2.1.3, 4.2.1.4
   Citrate <=> Isocitrate  (cytosol)
   Genes: NC_019748_1_3231240_3233834

3. isocitrate hydro-lyase (cis-aconitate-forming) (rxn01388_c0), EC 4.2.1.3, 4.2.1.4
   Isocitrate <=> H2O + cis-Aconitate  (cytosol)
   Genes: NC_019748_1_3231240_3233834

4. citrate hydro-lyase (cis-aconitate-forming) (rxn00974_c0), EC 4.2.1.3, 4.2.1.4
   Citrate <=> H2O + cis-Aconitate  (cytosol)
   Genes: NC_019748_1_3231240_3233834

5. isocitrate hydro-lyase (cis-aconitate-forming) (rxn15280_c0), EC 4.2.1.3, 4.2.1.4
   D-threo-Isocitric acid <=> H2O + cis-Aconitate  (cytosol)
   Genes: NC_019748_1_3231240_3233834

6. isocitrate hydro-lyase (cis-aconitate-forming) (rxn15281_c0), EC 4.2.1.3, 4.2.1.4
   D-erythro-Isocitric acid <=> H2O + cis-Aconitate  (cytosol)
   Genes: NC_019748_1_3231240_3233834

7. citrate hydroxymutase (rxn15171_c0), EC 4.2.1.3, 4.2.1.4
   Citrate <=> D-threo-Isocitric acid  (cytosol)
   Genes: NC_019748_1_3231240_3233834

8. citrate hydroxymutase (rxn15172_c0), EC 4.2.1.3, 4.2.1.4
   Citrate <=> D-erythro-Isocitric acid  (cytosol)
   Genes: NC_019748_1_3231240_3233834

Genes: NC_019748_1_1416239_1415154, NC_019748_1_3231240_3233834